octanoyl-[acyl-carrier protein] biosynthesis (mitochondria, yeast) in Lachnobacterium bovis NK4B19
Subsystem of Lachnobacterium_bovis_NK4B19_[LacbovNK4B19_FD]-draft (thh32/MiMiC2), a genome-scale metabolic model of Lachnobacterium bovis NK4B19. It holds 30 reactions and 3 genes.

1. (3R)-3-Hydroxypalmitoyl-[acyl-carrier-protein]:NADP+ oxidoreductase, EC 1.1.1.100
   NADP + R-3-hydroxypalmitoyl-acyl-carrierprotein- ⇌ H+ + NADPH + 3-oxohexadecanoyl-acp  (cytosol)
   Genes: scaffold00025_18682_19395
   KEGG R04543; MetaNetX MNXR94946

2. (3R)-3-Hydroxyhexanoyl-[acyl-carrier-protein]:NADP+ oxidoreductase, EC 1.1.1.100
   NADP + D-3-Hydroxyhexanoyl-[acp] ⇌ H+ + NADPH + 3-Oxohexanoyl-[acp]  (cytosol)
   Genes: scaffold00025_18682_19395
   KEGG R04953; MetaNetX MNXR94952

3. (3R)-3-Hydroxybutanoyl-[acyl-carrier protein]:NADP+ oxidoreductase, EC 1.1.1.100
   NADP + (R)-3-Hydroxybutanoyl-[acyl-carrier protein] ⇌ H+ + NADPH + Acetoacetyl-ACP  (cytosol)
   Genes: scaffold00025_18682_19395
   KEGG R04533; MetaNetX MNXR94951

4. (3R)-3-Hydroxydodecanoyl-[acyl-carrier-protein]:NADP+ oxidoreductase, EC 1.1.1.100
   NADP + D-3-Hydroxydodecanoyl-[acp] ⇌ H+ + NADPH + 3-oxododecanoyl-acp  (cytosol)
   Genes: scaffold00025_18682_19395
   KEGG R04964; MetaNetX MNXR94942

5. (3R)-3-Hydroxyoctanoyl-[acyl-carrier-protein]:NADP+ oxidoreductase, EC 1.1.1.100
   NADP + (R)-3-Hydroxyoctanoyl-[acyl-carrier protein] ⇌ H+ + NADPH + 3-oxooctanoyl-acp  (cytosol)
   Genes: scaffold00025_18682_19395
   KEGG R04536; MetaNetX MNXR94953

6. (3R)-3-Hydroxytetradecanoyl-[acyl-carrier-protein]:NADP+ oxidoreductase, EC 1.1.1.100
   NADP + HMA ⇌ H+ + NADPH + 3-oxotetradecanoyl-acp  (cytosol)
   Genes: scaffold00025_18682_19395
   KEGG R04566; MetaNetX MNXR94944

7. Octanoyl-[acyl-carrier protein]:malonyl-[acyl-carrier-protein] C-acyltransferase (decarboxylating), EC 2.3.1.179, 2.3.1.41
   H+ + Octanoyl-ACP + Malonyl-acyl-carrierprotein- → CO2 + 3-oxodecanoyl-acp + ACP  (cytosol)
   Genes: scaffold00025_19443_20684 or scaffold00025_14678_15601
   KEGG R04960; MetaNetX MNXR109251

8. (3R)-3-Hydroxydecanoyl-[acyl-carrier-protein]:NADP+ oxidoreductase, EC 1.1.1.100
   H+ + NADPH + 3-oxodecanoyl-acp → NADP + (R)-3-Hydroxydecanoyl-[acyl-carrier protein]  (cytosol)
   Genes: scaffold00025_18682_19395
   KEGG R04534; MetaNetX MNXR94941

9. Tetradecanoyl-[acyl-carrier protein]:malonyl-[acyl-carrier-protein] C-acyltransferase (decarboxylating), EC 2.3.1.179, 2.3.1.41
   H+ + Malonyl-acyl-carrierprotein- + Myristoyl-ACP → CO2 + 3-oxohexadecanoyl-acp + ACP  (cytosol)
   Genes: scaffold00025_19443_20684 or scaffold00025_14678_15601
   KEGG R04968; MetaNetX MNXR109257

10. dodecanoyl-[acyl-carrier-protein]:malonyl-[acyl-carrier-protein] C-acyltransferase (decarboxylating), EC 2.3.1.179, 2.3.1.41
   H+ + Malonyl-acyl-carrierprotein- + Dodecanoyl-ACP → CO2 + 3-oxotetradecanoyl-acp + ACP  (cytosol)
   Genes: scaffold00025_19443_20684 or scaffold00025_14678_15601
   KEGG R04726; MetaNetX MNXR109082

11. butyryl-[acyl-carrier protein]:malonyl-[acyl-carrier-protein] C-acyltransferase (decarboxylating), EC 2.3.1.179, 2.3.1.41
   H+ + Malonyl-acyl-carrierprotein- + Butyryl-ACP → CO2 + 3-Oxohexanoyl-[acp] + ACP  (cytosol)
   Genes: scaffold00025_19443_20684 or scaffold00025_14678_15601
   KEGG R04952; MetaNetX MNXR109245

12. Decanoyl-[acyl-carrier protein]:malonyl-[acyl-carrier-protein] C-acyltransferase (decarboxylating), EC 2.3.1.179, 2.3.1.41
   H+ + Malonyl-acyl-carrierprotein- + Decanoyl-ACP → CO2 + 3-oxododecanoyl-acp + ACP  (cytosol)
   Genes: scaffold00025_19443_20684 or scaffold00025_14678_15601
   KEGG R04963; MetaNetX MNXR109254

13. hexanoyl-[acyl-carrier protein]:malonyl-[acyl-carrier-protein] C-acyltransferase (decarboxylating), EC 2.3.1.179, 2.3.1.41
   H+ + Malonyl-acyl-carrierprotein- + Hexanoyl-ACP → CO2 + 3-oxooctanoyl-acp + ACP  (cytosol)
   Genes: scaffold00025_19443_20684 or scaffold00025_14678_15601
   KEGG R04957; MetaNetX MNXR109248

14. 3-oxoacyl-[acyl-carrier-protein] synthase (n-C12:1), EC 2.3.1.179, 2.3.1.41
   H+ + Malonyl-acyl-carrierprotein- + cis-dec-3-enoyl-[acyl-carrier protein] → CO2 + ACP + 3-oxo-cis-dodec-5-enoyl-[acyl-carrier protein]  (cytosol)
   Genes: scaffold00025_19443_20684

15. 3-oxoacyl-[acyl-carrier-protein] reductase (n-C12:1), EC 1.1.1.100
   H+ + NADPH + 3-oxo-cis-dodec-5-enoyl-[acyl-carrier protein] ⇌ NADP + (R)-3-hydroxy-cis-dodec-5-enoyl-[acyl-carrier protein]  (cytosol)
   Genes: scaffold00025_18682_19395

16. 3-oxoacyl-[acyl-carrier-protein] synthase (n-C14:1), EC 2.3.1.179, 2.3.1.41
   H+ + Malonyl-acyl-carrierprotein- + cis-dodec-5-enoyl-[acyl-carrier protein] → CO2 + ACP + 3-oxo-cis-myristol-7-eoyl-[acyl-carrier protein]  (cytosol)
   Genes: scaffold00025_19443_20684

17. 3-oxoacyl-[acyl-carrier-protein] reductase (n-C14:1), EC 1.1.1.100
   H+ + NADPH + 3-oxo-cis-myristol-7-eoyl-[acyl-carrier protein] ⇌ NADP + (R)-3-hydroxy-cis-myristol-7-eoyl-[acyl-carrier protein]  (cytosol)
   Genes: scaffold00025_18682_19395

18. 3-oxoacyl-[acyl-carrier-protein] synthase (n-C16:1), EC 2.3.1.179, 2.3.1.41
   H+ + Malonyl-acyl-carrierprotein- + Tetradecenoyl-ACP → CO2 + ACP + 3-oxo-cis-palm-9-eoyl-[acyl-carrier protein]  (cytosol)
   Genes: scaffold00025_19443_20684

19. 3-oxoacyl-[acyl-carrier-protein] reductase (n-C16:1), EC 1.1.1.100
   H+ + NADPH + 3-oxo-cis-palm-9-eoyl-[acyl-carrier protein] ⇌ NADP + (R)-3-hydroxy-cis-palm-9-eoyl-[acyl-carrier protein]  (cytosol)
   Genes: scaffold00025_18682_19395

20. 3-oxoacyl-[acyl-carrier-protein] synthase (n-C18:0), EC 2.3.1.179, 2.3.1.41
   H+ + Malonyl-acyl-carrierprotein- + Palmitoyl-ACP → CO2 + ACP + 3-Oxooctadecanoyl-[acyl-carrier protein]  (cytosol)
   Genes: scaffold00025_19443_20684

21. 3-oxoacyl-[acyl-carrier-protein] reductase (n-C18:0), EC 1.1.1.100
   H+ + NADPH + 3-Oxooctadecanoyl-[acyl-carrier protein] ⇌ NADP + R-3-Hydroxyoctadecanoyl-acyl-carrierprotein-  (cytosol)
   Genes: scaffold00025_18682_19395

22. 3-oxoacyl-[acyl-carrier-protein] synthase (n-C18:1), EC 2.3.1.179, 2.3.1.41
   H+ + Malonyl-acyl-carrierprotein- + Hexadecenoyl-ACP → CO2 + ACP + 3-oxo-cis-vacc-11-enoyl-[acyl-carrier protein]  (cytosol)
   Genes: scaffold00025_19443_20684

23. 3-oxoacyl-[acyl-carrier-protein] reductase (n-C18:1), EC 1.1.1.100
   H+ + NADPH + 3-oxo-cis-vacc-11-enoyl-[acyl-carrier protein] ⇌ NADP + (R)-3-hydroxy-cis-vacc-11-enoyl-[acyl-carrier protein]  (cytosol)
   Genes: scaffold00025_18682_19395

24. b-ketoacyl synthetase (Iso-C14:0), EC 2.3.1.179, 2.3.1.41
   12 H+ + 8 NADPH + 4 Malonyl-acyl-carrierprotein- + Iso-C6:0 ACP → 4 H2O + 4 CO2 + 8 NADP + 4 ACP + Iso-C14:0 ACP  (cytosol)
   Genes: scaffold00025_19443_20684

25. b-ketoacyl synthetase (Iso-C15:0), EC 2.3.1.179, 2.3.1.41
   12 H+ + 8 NADPH + 4 Malonyl-acyl-carrierprotein- + Iso-C7:0 ACP → 4 H2O + 4 CO2 + 8 NADP + 4 ACP + iso-C15:0 ACP  (cytosol)
   Genes: scaffold00025_19443_20684

26. b-ketoacyl synthetase (C15:0), EC 2.3.1.179, 2.3.1.41
   15 H+ + 10 NADPH + 5 Malonyl-acyl-carrierprotein- + Fatty Acid (n-C5:0 ACP) → 5 H2O + 5 CO2 + 10 NADP + 5 ACP + pentadecanoyl-ACP (n-C15:0ACP)  (cytosol)
   Genes: scaffold00025_19443_20684

27. b-ketoacyl synthetase (Iso-C16:0), EC 2.3.1.179, 2.3.1.41
   15 H+ + 10 NADPH + 5 Malonyl-acyl-carrierprotein- + Iso-C6:0 ACP → 5 H2O + 5 CO2 + 10 NADP + 5 ACP + Iso-C16:0 ACP  (cytosol)
   Genes: scaffold00025_19443_20684

28. b-ketoacyl synthetase (C17:0), EC 2.3.1.179, 2.3.1.41
   18 H+ + 12 NADPH + 6 Malonyl-acyl-carrierprotein- + Fatty Acid (n-C5:0 ACP) → 6 H2O + 6 CO2 + 12 NADP + 6 ACP + heptadecanoyl-ACP (n-C17:0ACP)  (cytosol)
   Genes: scaffold00025_19443_20684

29. MALONYL-ACPDECARBOX-RXN, EC 2.3.1.179, 2.3.1.41
   H+ + Malonyl-acyl-carrierprotein- → CO2 + Acetyl-ACP  (cytosol)
   Genes: scaffold00025_19443_20684

30. Acyl-[acyl-carrier-protein]:malonyl-[acyl-carrier-protein] C-acyltransferase (decarboxylating), EC 2.3.1.179, 2.3.1.41
   H+ + Malonyl-acyl-carrierprotein- + Acetyl-ACP → CO2 + Acetoacetyl-ACP + ACP  (cytosol)
   Genes: scaffold00025_19443_20684 or scaffold00025_14678_15601
   KEGG R04355; MetaNetX MNXR100912